Model Exported from COBRA Toolbox (hongzhonglu/yeast_GEM_multi_omics_analysis): genome-scale metabolic model of Saccharomyces cerevisiae S288C
File BY4741_Stressed_1784042160_C50_BY13.xml in the GitHub repository hongzhonglu/yeast_GEM_multi_omics_analysis.

The model has 3183 reactions, 2441 metabolites and 791 genes. Metabolites by compartment: cytoplasm 2441.

Subsystems (reactions, genes):
- Glycerophospholipid metabolism: 368, 23
- Exchange reaction: 273, 0
- Transport [c, e]: 204, 88
- Glycerolipid metabolism: 194, 23
- SLIME reaction: 188, 0
- Sphingoglycolipid metabolism: 170, 6
- Inositol phosphate metabolism: 126, 11
- Transport [c, m]: 106, 21
- Transport [erm, lp]: 78, 0
- Sphingolipid metabolism: 77, 8
- Purine metabolism: 72, 43
- Transport [c, erm]: 72, 3
- Fatty acid degradation: 70, 6
- Transport [ce, erm]: 52, 1
- Transport [c, n]: 49, 0
- Transport [c, v]: 44, 16
- Pyrimidine metabolism: 40, 29
- Transport [er, g]: 40, 0
- Transport [erm, vm]: 40, 0
- Transport [c, lp]: 34, 0
- Transport [erm, gm]: 32, 1
- Transport [c, ce]: 30, 5
- Transport [erm, mm]: 30, 0
- Biosynthesis of unsaturated fatty acids: 29, 8
- Transport [c, p]: 29, 3
- Transport [c, er]: 28, 4
- tRNA metabolism: 27, 29
- Glycine, serine and threonine metabolism: 25, 21
- Fatty acid ester pathway: 25, 25
- Glycolysis / gluconeogenesis: 24, 41
- Arginine and proline metabolism: 23, 13
- Fatty acid biosynthesis: 22, 10
- Steroid biosynthesis: 22, 16
- Phenylalanine, tyrosine and tryptophan biosynthesis: 21, 14
- Terpenoid backbone biosynthesis: 21, 11
- Cysteine and methionine metabolism: 20, 22
- Valine, leucine and isoleucine metabolism: 20, 12
- Tryptophan metabolism: 17, 13
- Citrate cycle (TCA cycle): 17, 23
- Complex alcohol metabolism: 16, 14
- Pyruvate metabolism: 15, 24
- Pentose phosphate pathway: 15, 20
- Transport [c, g]: 14, 2
- Transport [c, vm]: 14, 1
- Transport [c, mm]: 14, 0
- Oxidative phosphorylation: 13, 56
- Glutathione metabolism: 13, 22
- Riboflavin metabolism: 12, 9
- Sulfur metabolism: 12, 11
- Alternate carbon metabolism: 12, 6
- Histidine metabolism: 11, 8
- Porphyrin and chlorophyll metabolism: 11, 19
- Arginine biosynthesis: 11, 9
- Pantothenate and coa biosynthesis: 10, 10
- Folate biosynthesis: 10, 7
- Alanine, aspartate and glutamate metabolism: 10, 11
- Tyrosine metabolism: 10, 7
- Nicotinate and nicotinamide metabolism: 10, 9
- Dipeptidases: 10, 2
- Fructose and mannose metabolism: 9, 8
- Thiamine metabolism: 9, 6
- Growth: 9, 0
- Starch and sucrose metabolism: 8, 20
- Lysine metabolism: 8, 13
- One carbon pool by folate: 8, 5
- Glyoxylate and dicarboxylate metabolism: 8, 4
- Transport [erm, n]: 8, 0
- Transport [vm, gm]: 8, 0
- Transport [vm, ce]: 8, 0
- N-glycan biosynthesis: 7, 18
- Pentose and glucuronate interconversions: 6, 2
- Arachidonic acid metabolism: 6, 1
- Nitrogen metabolism: 6, 2
- Transport [c, gm]: 6, 0
- Transport [m, mm]: 6, 3
- Phenylalanine metabolism: 5, 9
- Amino sugar and nucleotide sugar metabolism: 5, 7
- Vitamin b6 metabolism: 5, 1
- Galactose metabolism: 5, 2
- Transport [erm, er]: 5, 1
- Transport [p, m]: 5, 0
- Ubiquinone and other terpenoid-quinone biosynthesis: 4, 1
- Beta-alanine metabolism: 4, 3
- Biotin metabolism: 3, 2
- Cellular response to anaerobic conditions: 3, 2
- C5-branched dibasic acid metabolism: 3, 2
- Butanoate metabolism: 2, 3
- Propanoate metabolism: 2, 1
- Superoxide metabolism: 2, 2
- Ascorbate and aldarate metabolism: 2, 1
- Taurine and hypotaurine metabolism: 2, 0
- Glycosylphosphatidylinositol (gpi)-anchor biosynthesis: 1, 2
- Transport [m, v]: 1, 2
- Other: 1, 1
- Insect hormone biosynthesis: 1, 1

Biomass reaction biomass pseudoreaction: 55.3 ATP + 55.3 H2O + lipid + protein + carbohydrate + RNA + DNA + cofactor + ion => 55.3 ADP + biomass + 55.3 H+ + 55.3 phosphate